Amino sugar and nucleotide sugar metabolism in Marinovum algicola DG 898
Subsystem of KBase model GCF_001046955.1, a genome-scale metabolic model of Marinovum algicola DG 898. It holds 10 reactions and 21 genes.
The model file names no subsystems; reactions are grouped by the subsystem or pathway that their identifiers have in BiGG, VMH, KEGG or MetaCyc, so a group may be only a fragment of its pathway.

1. N-Acetyl-D-glucosamine-6-phosphate amidohydrolase, EC 3.5.1.25
   H2O + N-Acetyl-D-glucosamine 6-phosphate <=> Acetate + D-Glucosamine phosphate  (cytosol)
   Genes: MALG_RS23730 and MALG_RS20990
   KEGG R02059

2. D-glucosamine-6-phosphate aminohydrolase (ketol isomerizing), EC 3.5.99.6
   H2O + D-Glucosamine phosphate => NH3 + D-fructose-6-phosphate  (cytosol)
   Genes: MALG_RS23720 or MALG_RS20995
   KEGG R00765

3. D-Glucosamine 1-phosphate 1,6-phosphomutase, EC 5.4.2.10
   D-Glucosamine1-phosphate <=> D-Glucosamine phosphate  (cytosol)
   Genes: MALG_RS10640
   KEGG R02060

4. phosphoenolpyruvate:N-acetyl-D-mannosamine C-(1-carboxyvinyl)transferase (phosphate-hydrolysing, 2-carboxy-2-oxoethyl-forming), EC 2.5.1.56, 4.1.3.19
   H2O + Phosphoenolpyruvate + N-Acetyl-D-mannosamine => Phosphate + Neu5Ac  (cytosol)
   Genes: MALG_RS24940 and MALG_RS24915
   KEGG R01804

5. CTP:N-acetylneuraminate cytidylyltransferase, EC 2.7.7.43
   CTP + Neu5Ac => PPi + H+ + CMP-N-acetylneuraminate  (cytosol)
   Genes: MALG_RS24840 and MALG_RS24920
   KEGG R01117

6. UDP-N-acetylmuramate:NADP+ oxidoreductase, EC 1.1.1.158, 1.3.1.98
   NADP + UDP-MurNAc <=> NADPH + H+ + UDP-N-acetylglucosamine enolpyruvate  (cytosol)
   Genes: MALG_RS05240 and MALG_RS05250
   KEGG R03192

7. Phosphoenolpyruvate:UDP-N-acetyl-D-glucosamine 1-carboxyvinyl-transferase, EC 2.5.1.7
   UDP-N-acetylglucosamine + Phosphoenolpyruvate <=> Phosphate + UDP-N-acetylglucosamine enolpyruvate  (cytosol)
   Genes: MALG_RS00940
   KEGG R00660

8. Acetyl-CoA:D-glucosamine-1-phosphate N-acetyltransferase, EC 2.3.1.157
   Acetyl-CoA + D-Glucosamine1-phosphate => CoA + H+ + N-Acetyl-D-glucosamine1-phosphate  (cytosol)
   Genes: MALG_RS11645
   KEGG R05332

9. UTP:N-acetyl-alpha-D-glucosamine-1-phosphate uridylyltransferase, EC 2.7.7.23
   UTP + N-Acetyl-D-glucosamine1-phosphate <=> PPi + UDP-N-acetylglucosamine  (cytosol)
   Genes: MALG_RS11645
   KEGG R00416

10. UDP-N-acetyl-D-glucosamine 4-epimerase, EC 5.1.3.2, 5.1.3.7
   UDP-N-acetylglucosamine <=> UDP-N-acetyl-D-galactosamine  (cytosol)
   Genes: MALG_RS04895 and MALG_RS01375 and MALG_RS22550 and MALG_RS16385 and MALG_RS15625 and MALG_RS22620 and MALG_RS24930 and MALG_RS23185
   KEGG R00418